# Metabolic pathways - Enterobacter adelaidei (part 5 of 10)
KEGG pathway eax01100
Organism: Enterobacter adelaidei (Prokaryotes > Bacteria > Enterobacteria > Enterobacter)
Genes are placed on KEGG's reference pathway by orthology. The organism may not use every step.
Only part of this genome's gene assignments is listed here.

Assimilatory sulfate reduction, sulfate => H2S (module M00176, complete in this genome):
Step 4: Sulfite <=> Hydrogen sulfide. Hydrogen sulfide + 3 NADP+ + 3 H2O <=> Sulfite + 3 NADPH + 3 H+ (R00858, EC 1.8.1.2). Catalysed by sulfite reductase (NADPH) flavoprotein alpha-component: cysJ (AAHF05_18020); sulfite reductase (NADPH) hemoprotein beta-component: cysI (AAHF05_18015).

Glycine cleavage system (module M00621, complete in this genome):
Step 1: Glycine + Lipoylprotein <=> [Protein]-S8-aminomethyldihydrolipoyllysine + CO2 (R03425, EC 1.4.4.2). Catalysed by glycine cleavage system P protein (glycine dehydrogenase): gcvP (AAHF05_18505).
Step 2: [Protein]-S8-aminomethyldihydrolipoyllysine + Tetrahydrofolate <=> Dihydrolipoylprotein + 5,10-Methylenetetrahydrofolate + Ammonia (R04125, EC 2.1.2.10). Catalysed by glycine cleavage system T protein (aminomethyltransferase): gcvT (AAHF05_18515).
Step 3: Dihydrolipoylprotein <=> Lipoylprotein. Dihydrolipoylprotein + NAD+ <=> Lipoylprotein + NADH + H+ (R03815, EC 1.8.1.4). Catalysed by dihydrolipoyl dehydrogenase: lpdA.
Step 4: From the substrate of step 2: Glycine + Tetrahydrofolate <=> Ammonia + 5,10-Methylenetetrahydrofolate. Glycine + Tetrahydrofolate + NAD+ <=> 5,10-Methylenetetrahydrofolate + Ammonia + CO2 + NADH + H+ (R01221, EC 1.4.1.27). Catalysed by glycine cleavage system P protein (glycine dehydrogenase): gcvP; dihydrolipoyl dehydrogenase: lpdA; glycine cleavage system T protein (aminomethyltransferase): gcvT; glycine cleavage system H protein: gcvH (AAHF05_18510).

Galactose degradation, Leloir pathway, galactose => alpha-D-glucose-1P (module M00632, complete in this genome):
Step 1: D-Galactose <=> alpha-D-Galactose (R10619, EC 5.1.3.3). Catalysed by aldose 1-epimerase: galM (AAHF05_06325).
Step 2: alpha-D-Galactose <=> alpha-D-Galactose 1-phosphate. ATP + alpha-D-Galactose <=> ADP + alpha-D-Galactose 1-phosphate (R01092, EC 2.7.1.6). Catalysed by galactokinase: galK (AAHF05_06330).
Step 3: alpha-D-Galactose 1-phosphate + UDP-glucose <=> UDP-alpha-D-galactose + D-Glucose 1-phosphate. UDP-glucose + alpha-D-Galactose 1-phosphate <=> D-Glucose 1-phosphate + UDP-alpha-D-galactose (R00955, EC 2.7.7.12). Catalysed by UDPglucose--hexose-1-phosphate uridylyltransferase: galT (AAHF05_06335).
Step 4: UDP-alpha-D-galactose <=> UDP-glucose. UDP-glucose <=> UDP-alpha-D-galactose (R00291, EC 5.1.3.2). Catalysed by UDP-glucose 4-epimerase: galE (AAHF05_06340).

Leucine biosynthesis, 2-oxoisovalerate => 2-oxoisocaproate (module M00432, complete in this genome):
Step 1: 3-Methyl-2-oxobutanoic acid + Acetyl-CoA <=> alpha-Isopropylmalate. alpha-Isopropylmalate + CoA <=> Acetyl-CoA + 3-Methyl-2-oxobutanoic acid + H2O (R01213, EC 2.3.3.13). Catalysed by 2-isopropylmalate synthase: leuA (AAHF05_03505), leuA (AAHF05_17520).
Step 2: alpha-Isopropylmalate => (2R,3S)-3-Isopropylmalate. alpha-Isopropylmalate <=> 2-Isopropylmaleate + H2O (R03968, EC 4.2.1.33). Catalysed by 3-isopropylmalate/(R)-2-methylmalate dehydratase large subunit: leuC (AAHF05_03495); 3-isopropylmalate/(R)-2-methylmalate dehydratase small subunit: leuD (AAHF05_03490). Then: (2R,3S)-3-Isopropylmalate <=> 2-Isopropylmaleate + H2O (R04001, EC 4.2.1.33). Catalysed by 3-isopropylmalate/(R)-2-methylmalate dehydratase large subunit: leuC; 3-isopropylmalate/(R)-2-methylmalate dehydratase small subunit: leuD.
Step 3: (2R,3S)-3-Isopropylmalate <=> 4-Methyl-2-oxopentanoate. (2R,3S)-3-Isopropylmalate + NAD+ <=> (2S)-2-Isopropyl-3-oxosuccinate + NADH + H+ (R04426, EC 1.1.1.85). Catalysed by 3-isopropylmalate dehydrogenase: leuB (AAHF05_03500). Then: 4-Methyl-2-oxopentanoate + CO2 <=> (2S)-2-Isopropyl-3-oxosuccinate (R01652). Non-enzymatic.

Fatty acid biosynthesis, initiation (module M00082, complete in this genome):
Step 1: Acetyl-CoA <=> Malonyl-CoA. ATP + Acetyl-CoA + HCO3- <=> ADP + Orthophosphate + Malonyl-CoA (R00742, EC 6.4.1.2). Catalysed by acetyl-CoA carboxylase, biotin carboxylase subunit: accC (AAHF05_20290); acetyl-CoA carboxylase carboxyl transferase subunit alpha: accA (AAHF05_04055); acetyl-CoA carboxylase carboxyl transferase subunit beta: accD (AAHF05_15495); acetyl-CoA carboxylase biotin carboxyl carrier protein: accB (AAHF05_20285).
Step 2: Malonyl-CoA <=> Malonyl-[acyl-carrier protein]. Malonyl-CoA + Acyl-carrier protein <=> CoA + Malonyl-[acyl-carrier protein] (R01626, EC 2.3.1.39). Catalysed by [acyl-carrier-protein] S-malonyltransferase: fabD (AAHF05_08615).
Step 3: From the substrate of step 1: Acetyl-CoA <=> Acetyl-[acyl-carrier protein]. Reaction R01624.
Step 4: Acetyl-[acyl-carrier protein] + Malonyl-[acyl-carrier protein] <=> Acetoacetyl-[acp]. Reaction R04355 (fabB, fabF), as in step 1 of module M00083.
Alternative to steps 3-4: Acetyl-CoA + Malonyl-[acyl-carrier protein] <=> Acetoacetyl-[acp]. Acetyl-CoA + Malonyl-[acyl-carrier protein] <=> Acetoacetyl-[acp] + CoA + CO2 (R10707, EC 2.3.1.180). Catalysed by 3-oxoacyl-[acyl-carrier-protein] synthase III: AAHF05_08610.

Pyruvate oxidation, pyruvate => acetyl-CoA (module M00307, complete in this genome):
Step 1: Pyruvate + Thiamin diphosphate => 2-(alpha-Hydroxyethyl)thiamine diphosphate. Pyruvate + Thiamin diphosphate <=> 2-(alpha-Hydroxyethyl)thiamine diphosphate + CO2 (R00014, EC 1.2.4.1, 2.2.1.6). Catalysed by pyruvate dehydrogenase E1 component: aceE (AAHF05_03700); acetolactate synthase I/II/III large subunit: ilvB, ilvI, alsS, ilvG; acetolactate synthase I/III small subunit: ilvN; acetolactate synthase II small subunit: ilvM.
Step 2: 2-(alpha-Hydroxyethyl)thiamine diphosphate + Enzyme N6-(lipoyl)lysine <=> [Dihydrolipoyllysine-residue acetyltransferase] S-acetyldihydrolipoyllysine + Thiamin diphosphate (R03270, EC 1.2.4.1). Catalysed by pyruvate dehydrogenase E1 component: aceE.
Step 3: [Dihydrolipoyllysine-residue acetyltransferase] S-acetyldihydrolipoyllysine => Acetyl-CoA + Enzyme N6-(dihydrolipoyl)lysine. Acetyl-CoA + Enzyme N6-(dihydrolipoyl)lysine <=> CoA + [Dihydrolipoyllysine-residue acetyltransferase] S-acetyldihydrolipoyllysine (R02569, EC 2.3.1.12). Catalysed by pyruvate dehydrogenase E2 component (dihydrolipoyllysine-residue acetyltransferase): aceF (AAHF05_03705).
Alternative to steps 1-3: Pyruvate <=> Acetyl-CoA. Pyruvate + CoA + NAD+ <=> Acetyl-CoA + CO2 + NADH + H+ (R00209, EC 1.2.1.104). Catalysed by pyruvate dehydrogenase E1 component: aceE; dihydrolipoyl dehydrogenase: lpdA; pyruvate dehydrogenase E2 component (dihydrolipoyllysine-residue acetyltransferase): aceF. Alternatively: 2 Reduced ferredoxin + Acetyl-CoA + CO2 + 2 H+ <=> 2 Oxidized ferredoxin + Pyruvate + CoA (R01196, EC 1.2.7.1). Catalysed by pyruvate-ferredoxin/flavodoxin oxidoreductase: nifJ (AAHF05_11840). Alternatively: Pyruvate + CoA + Oxidized flavodoxin <=> Acetyl-CoA + CO2 + Reduced flavodoxin (R10866, EC 1.2.8.1). Catalysed by pyruvate-ferredoxin/flavodoxin oxidoreductase: nifJ.
Step 4: Enzyme N6-(dihydrolipoyl)lysine <=> Enzyme N6-(lipoyl)lysine. Reaction R07618 (lpdA), as in step 6 of module M00009.

dTDP-L-Rha biosynthesis, Glc-1P => dTDP-L-Rha (module M00793, complete in this genome):
Step 1: D-Glucose 1-phosphate <=> dTDP-glucose. dTTP + D-Glucose 1-phosphate <=> Diphosphate + dTDP-glucose (R02328, EC 2.7.7.24). Catalysed by glucose-1-phosphate thymidylyltransferase: rfbA (AAHF05_14410).
Step 2: dTDP-glucose <=> dTDP-4-oxo-6-deoxy-D-glucose. dTDP-glucose <=> dTDP-4-oxo-6-deoxy-D-glucose + H2O (R06513, EC 4.2.1.46). Catalysed by dTDP-glucose 4,6-dehydratase: rfbB (AAHF05_14420).
Step 3: dTDP-4-oxo-6-deoxy-D-glucose <=> dTDP-4-dehydro-beta-L-rhamnose (R06514, EC 5.1.3.13). Catalysed by dTDP-4-dehydrorhamnose 3,5-epimerase: rfbC (AAHF05_14400).
Step 4: dTDP-4-dehydro-beta-L-rhamnose <=> dTDP-L-rhamnose. dTDP-L-rhamnose + NADP+ <=> dTDP-4-dehydro-beta-L-rhamnose + NADPH + H+ (R02777, EC 1.1.1.133). Catalysed by dTDP-4-dehydrorhamnose reductase: rfbD (AAHF05_14415).

Glycogen biosynthesis, glucose-1P => glycogen/starch (module M00854, complete in this genome):
Step 1: D-Glucose 1-phosphate <=> UDP-glucose. UTP + D-Glucose 1-phosphate <=> Diphosphate + UDP-glucose (R00289, EC 2.7.7.9). Catalysed by UTP--glucose-1-phosphate uridylyltransferase: galU (AAHF05_12360), galF (AAHF05_14445).
Step 2: UDP-glucose <=> Amylose. Reaction R00292.
Step 3: From the substrate of step 1: D-Glucose 1-phosphate <=> ADP-glucose. ATP + D-Glucose 1-phosphate <=> Diphosphate + ADP-glucose (R00948, EC 2.7.7.27). Catalysed by glucose-1-phosphate adenylyltransferase: glgC (AAHF05_20985).
Step 4: ADP-glucose <=> Amylose. ADP-glucose + Amylose <=> ADP + Amylose (R02421, EC 2.4.1.21). Catalysed by starch synthase: glgA (AAHF05_20980).
Step 5: Amylose <=> Starch (R02110, EC 2.4.1.18). Catalysed by 1,4-alpha-glucan branching enzyme: glgB (AAHF05_20995).

Lipoic acid biosynthesis, plants and bacteria, octanoyl-ACP => dihydrolipoyl-E2/H (module M00881, complete in this genome):
Step 1: Octanoyl-[acp] <=> [Lipoyl-carrier protein E2]-N6-octanoyl-L-lysine. Octanoyl-[acp] + Lipoyl-carrier protein E2 <=> [Lipoyl-carrier protein E2]-N6-octanoyl-L-lysine + Acyl-carrier protein (R12427, EC 2.3.1.181). Catalysed by lipoyl(octanoyl) transferase: lipB (AAHF05_05820).
Step 2: [Lipoyl-carrier protein E2]-N6-octanoyl-L-lysine <=> Enzyme N6-(dihydrolipoyl)lysine. [Lipoyl-carrier protein E2]-N6-octanoyl-L-lysine + [Fe-S] cluster scaffold protein carrying a [4Fe-4S]2+ cluster + 2 S-Adenosyl-L-methionine + 2 Reduced [2Fe-2S] ferredoxin + 8 H+ <=> Enzyme N6-(dihydrolipoyl)lysine + [Fe-S] cluster scaffold protein + 2 Hydrogen sulfide + 4 Fe2+ + 2 L-Methionine + 2 5'-Deoxyadenosine + 2 Oxidized [2Fe-2S] ferredoxin (R12423, EC 2.8.1.8). Catalysed by lipoyl synthase: lipA (AAHF05_05810).
Step 3: From the substrate of step 1: Octanoyl-[acp] <=> [Glycine cleavage system H]-N6-octanoyl-L-lysine. Octanoyl-[acp] + Glycine cleavage system H <=> [Glycine cleavage system H]-N6-octanoyl-L-lysine + Acyl-carrier protein (R12428, EC 2.3.1.181). Catalysed by lipoyl(octanoyl) transferase: lipB.
Step 4: [Glycine cleavage system H]-N6-octanoyl-L-lysine <=> Dihydrolipoylprotein. [Glycine cleavage system H]-N6-octanoyl-L-lysine + [Fe-S] cluster scaffold protein carrying a [4Fe-4S]2+ cluster + 2 S-Adenosyl-L-methionine + 2 Reduced [2Fe-2S] ferredoxin + 8 H+ <=> Dihydrolipoylprotein + [Fe-S] cluster scaffold protein + 2 Hydrogen sulfide + 4 Fe2+ + 2 L-Methionine + 2 5'-Deoxyadenosine + 2 Oxidized [2Fe-2S] ferredoxin (R12424, EC 2.8.1.8). Catalysed by lipoyl synthase: lipA.

Hydroxyproline degradation, trans-4-hydroxy-L-proline => 2-oxoglutarate (module M00948, complete in this genome):
Step 1: Hydroxyproline <=> cis-4-Hydroxy-D-proline (R03296, EC 5.1.1.8). Catalysed by 4-hydroxyproline epimerase: AAHF05_02880.
Step 2: cis-4-Hydroxy-D-proline <=> 1-Pyrroline-4-hydroxy-2-carboxylate. cis-4-Hydroxy-D-proline + Acceptor <=> 1-Pyrroline-4-hydroxy-2-carboxylate + Reduced acceptor (R11428, EC 1.5.99.-). Catalysed by D-hydroxyproline dehydrogenase subunit beta: AAHF05_02875; D-hydroxyproline dehydrogenase subunit alpha: AAHF05_02865; D-hydroxyproline dehydrogenase subunit gamma: AAHF05_02870.
Step 3: 1-Pyrroline-4-hydroxy-2-carboxylate <=> 2,5-Dioxopentanoate. 1-Pyrroline-4-hydroxy-2-carboxylate + H2O <=> 2,5-Dioxopentanoate + Ammonia (R02280, EC 3.5.4.22). Catalysed by 1-pyrroline-4-hydroxy-2-carboxylate deaminase: AAHF05_02890.
Step 4: 2,5-Dioxopentanoate <=> 2-Oxoglutarate. 2,5-Dioxopentanoate + NADP+ + H2O <=> 2-Oxoglutarate + NADPH + H+ (R00264, EC 1.2.1.26, 1.2.1.3). Catalysed by aldehyde dehydrogenase (NAD+): AAHF05_02690; 2,5-dioxopentanoate dehydrogenase: AAHF05_02895.

Aerobactin biosynthesis, lysine => aerobactin (module M00918, complete in this genome):
Step 1: L-Lysine <=> N6-Hydroxy-L-lysine. L-Lysine + Oxygen + NADPH + H+ <=> N6-Hydroxy-L-lysine + NADP+ + H2O (R00448, EC 1.14.13.59). Catalysed by lysine N6-hydroxylase: AAHF05_13905.
Step 2: N6-Hydroxy-L-lysine <=> N6-Acetyl-N6-hydroxy-L-lysine. Acetyl-CoA + N6-Hydroxy-L-lysine <=> CoA + N6-Acetyl-N6-hydroxy-L-lysine (R03168, EC 2.3.1.102). Catalysed by acetyl CoA:N6-hydroxylysine acetyl transferase: AAHF05_13895.
Step 3: N6-Acetyl-N6-hydroxy-L-lysine + Citrate <=> N2-Citryl-N6-acetyl-N6-hydroxy-L-lysine. Citrate + N6-Acetyl-N6-hydroxy-L-lysine + ATP <=> N2-Citryl-N6-acetyl-N6-hydroxy-L-lysine + AMP + Diphosphate (R10090, EC 6.3.2.38). Catalysed by N2-citryl-N6-acetyl-N6-hydroxylysine synthase: AAHF05_13890.
Step 4: N2-Citryl-N6-acetyl-N6-hydroxy-L-lysine <=> Aerobactin. N2-Citryl-N6-acetyl-N6-hydroxy-L-lysine + N6-Acetyl-N6-hydroxy-L-lysine + ATP <=> Aerobactin + AMP + Diphosphate (R10091, EC 6.3.2.39). Catalysed by aerobactin synthase: iucC (AAHF05_13900).

Thiamine salvage pathway, HMP/HET => TMP (module M00899, complete in this genome):
Step 1: 5-(2-Hydroxyethyl)-4-methylthiazole <=> 4-Methyl-5-(2-phosphooxyethyl)thiazole. ATP + 5-(2-Hydroxyethyl)-4-methylthiazole <=> ADP + 4-Methyl-5-(2-phosphooxyethyl)thiazole (R04448, EC 2.7.1.50). Catalysed by hydroxyethylthiazole kinase: thiM (AAHF05_14660).
Step 2: New starting compound: 4-Amino-5-hydroxymethyl-2-methylpyrimidine <=> 4-Amino-2-methyl-5-(phosphooxymethyl)pyrimidine. ATP + 4-Amino-5-hydroxymethyl-2-methylpyrimidine <=> ADP + 4-Amino-2-methyl-5-(phosphooxymethyl)pyrimidine (R03471, EC 2.7.1.49). Catalysed by hydroxymethylpyrimidine/phosphomethylpyrimidine kinase: thiD.
Step 3: 4-Amino-2-methyl-5-(phosphooxymethyl)pyrimidine <=> 4-Amino-5-hydroxymethyl-2-methylpyrimidine diphosphate. Reaction R04509 (thiD), as in step 7 of module M00127.
Step 4: 4-Amino-5-hydroxymethyl-2-methylpyrimidine diphosphate + 4-Methyl-5-(2-phosphooxyethyl)thiazole <=> Thiamin monophosphate. 4-Amino-5-hydroxymethyl-2-methylpyrimidine diphosphate + 4-Methyl-5-(2-phosphooxyethyl)thiazole <=> Diphosphate + Thiamin monophosphate (R03223, EC 2.5.1.3). Catalysed by thiamine-phosphate pyrophosphorylase: thiE.

dTDP-D-Fuc4NAc biosynthesis, Glc-1P => dTDP-D-Fuc4NAc (module M01025, complete in this genome):
Step 1: D-Glucose 1-phosphate <=> dTDP-glucose. Reaction R02328 (rfbA), as in step 1 of module M00793.
Step 2: dTDP-glucose <=> dTDP-4-oxo-6-deoxy-D-glucose. Reaction R06513 (rfbB), as in step 2 of module M00793.
Step 3: dTDP-4-oxo-6-deoxy-D-glucose <=> dTDP-4-amino-4,6-dideoxy-D-galactose. dTDP-4-amino-4,6-dideoxy-D-galactose + 2-Oxoglutarate <=> dTDP-4-oxo-6-deoxy-D-glucose + L-Glutamate (R04438, EC 2.6.1.59). Catalysed by dTDP-4-amino-4,6-dideoxygalactose transaminase: rffA (AAHF05_21590).
Step 4: dTDP-4-amino-4,6-dideoxy-D-galactose <=> dTDP-4-acetamido-4,6-dideoxy-alpha-D-galactose. Acetyl-CoA + dTDP-4-amino-4,6-dideoxy-D-galactose <=> CoA + dTDP-4-acetamido-4,6-dideoxy-alpha-D-galactose (R10142, EC 2.3.1.210). Catalysed by dTDP-4-amino-4,6-dideoxy-D-galactose acyltransferase: rffC (AAHF05_21595).

Serine biosynthesis, glycerate-3P => serine (module M00020, complete in this genome):
Step 1: 3-Phospho-D-glycerate <=> 3-Phosphonooxypyruvate. 3-Phospho-D-glycerate + NAD+ <=> 3-Phosphonooxypyruvate + NADH + H+ (R01513, EC 1.1.1.95). Catalysed by D-3-phosphoglycerate dehydrogenase / 2-oxoglutarate reductase: serA (AAHF05_18555).
Step 2: 3-Phosphonooxypyruvate <=> O-Phospho-L-serine. O-Phospho-L-serine + 2-Oxoglutarate <=> 3-Phosphonooxypyruvate + L-Glutamate (R04173, EC 2.6.1.52). Catalysed by phosphoserine aminotransferase: serC.
Step 3: O-Phospho-L-serine <=> L-Serine. O-Phospho-L-serine + H2O <=> L-Serine + Orthophosphate (R00582, EC 3.1.3.3). Catalysed by phosphoserine phosphatase: serB (AAHF05_03100).

Phenylalanine biosynthesis, chorismate => phenylpyruvate => phenylalanine (module M00024, complete in this genome):
Step 1: Chorismate <=> Prephenate (R01715, EC 5.4.99.5). Catalysed by chorismate mutase / prephenate dehydratase: pheA (AAHF05_17070); chorismate mutase / prephenate dehydrogenase: tyrA (AAHF05_17080).
Step 2: Prephenate <=> Phenylpyruvate. Prephenate <=> Phenylpyruvate + H2O + CO2 (R01373, EC 4.2.1.51). Catalysed by chorismate mutase / prephenate dehydratase: pheA.
Step 3: Phenylpyruvate <=> L-Phenylalanine. L-Phenylalanine + 2-Oxoglutarate <=> Phenylpyruvate + L-Glutamate (R00694, EC 2.6.1.1, 2.6.1.57, 2.6.1.9). Catalysed by aspartate aminotransferase: aspC (AAHF05_07370); histidinol-phosphate aminotransferase: hisC; aromatic-amino-acid transaminase: tyrB.

Tyrosine biosynthesis, chorismate => HPP => tyrosine (module M00025, complete in this genome):
Step 1: Chorismate <=> Prephenate. Reaction R01715 (pheA, tyrA), as in step 1 of module M00024.
Step 2: Prephenate <=> 3-(4-Hydroxyphenyl)pyruvate. Prephenate + NAD+ <=> 3-(4-Hydroxyphenyl)pyruvate + CO2 + NADH + H+ (R01728, EC 1.3.1.12). Catalysed by chorismate mutase / prephenate dehydrogenase: tyrA.
Step 3: 3-(4-Hydroxyphenyl)pyruvate <=> L-Tyrosine. L-Tyrosine + 2-Oxoglutarate <=> 3-(4-Hydroxyphenyl)pyruvate + L-Glutamate (R00734, EC 2.6.1.1, 2.6.1.57, 2.6.1.9). Catalysed by aspartate aminotransferase: aspC; histidinol-phosphate aminotransferase: hisC; aromatic-amino-acid transaminase: tyrB.

Proline biosynthesis, glutamate => proline (module M00015, complete in this genome):
Step 1: L-Glutamate <=> L-Glutamyl 5-phosphate. ATP + L-Glutamate <=> ADP + L-Glutamyl 5-phosphate (R00239, EC 2.7.2.11). Catalysed by glutamate 5-kinase: proB (AAHF05_04345).
Step 2: L-Glutamyl 5-phosphate <=> L-Glutamate 5-semialdehyde. L-Glutamate 5-semialdehyde + Orthophosphate + NADP+ <=> L-Glutamyl 5-phosphate + NADPH + H+ (R03313, EC 1.2.1.41). Catalysed by glutamate-5-semialdehyde dehydrogenase: proA (AAHF05_04350).
Step 3: L-Glutamate 5-semialdehyde <=> (S)-1-Pyrroline-5-carboxylate. L-Glutamate 5-semialdehyde <=> (S)-1-Pyrroline-5-carboxylate + H2O (R03314). Non-enzymatic.
Step 4: (S)-1-Pyrroline-5-carboxylate <=> L-Proline. L-Proline + NADP+ <=> (S)-1-Pyrroline-5-carboxylate + NADPH + H+ (R01251, EC 1.5.1.2). Catalysed by pyrroline-5-carboxylate reductase: proC (AAHF05_04575).

Betaine biosynthesis, choline => betaine (module M00555, complete in this genome):
Step 1: Choline <=> Betaine aldehyde. Choline + Acceptor <=> Betaine aldehyde + Reduced acceptor (R01025, EC 1.1.99.1). Catalysed by choline dehydrogenase: betA (AAHF05_05525).
Step 2: Betaine aldehyde <=> Betaine. Betaine aldehyde + NAD+ + H2O <=> Betaine + NADH + 2 H+ (R02565, EC 1.2.1.8). Catalysed by betaine-aldehyde dehydrogenase: betB (AAHF05_05530). Alternatively: Betaine aldehyde + NADP+ + H2O <=> Betaine + NADPH + 2 H+ (R02566, EC 1.2.1.8). Catalysed by betaine-aldehyde dehydrogenase: betB.

Dissimilatory nitrate reduction, nitrate => ammonia (module M00530, complete in this genome):
Step 1: Nitrate <=> Nitrite. Nitrite + Acceptor + H2O <=> Nitrate + Reduced acceptor (R00798, EC 1.7.99.-). Catalysed by nitrate reductase / nitrite oxidoreductase, alpha subunit: AAHF05_12440; nitrate reductase / nitrite oxidoreductase, beta subunit: narH (AAHF05_12435); nitrate reductase gamma subunit: narI (AAHF05_12425). Alternatively: Nitrate + Hydroquinone <=> Nitrite + Quinone + H2O (R09497, EC 1.7.5.1). Catalysed by nitrate reductase / nitrite oxidoreductase, alpha subunit: AAHF05_12440; nitrate reductase / nitrite oxidoreductase, beta subunit: narH; nitrate reductase gamma subunit: narI.
Step 2: Nitrite <=> Ammonia. Ammonia + 3 NAD+ + 2 H2O <=> Nitrite + 3 NADH + 3 H+ (R00787, EC 1.7.1.15). Catalysed by nitrite reductase (NADH) large subunit: nirB (AAHF05_20765); nitrite reductase (NADH) small subunit: nirD (AAHF05_20770).

Phosphatidylethanolamine (PE) biosynthesis, PA => PS => PE (module M00093, complete in this genome):
Step 1: Phosphatidate <=> CDP-diacylglycerol. CTP + Phosphatidate <=> Diphosphate + CDP-diacylglycerol (R01799, EC 2.7.7.41). Catalysed by phosphatidate cytidylyltransferase: cdsA (AAHF05_04005).
Step 2: CDP-diacylglycerol <=> Phosphatidylserine. CDP-diacylglycerol + L-Serine <=> CMP + Phosphatidylserine (R01800, EC 2.7.8.8). Catalysed by CDP-diacylglycerol---serine O-phosphatidyltransferase: pssA (AAHF05_17005).
Step 3: Phosphatidylserine <=> Phosphatidylethanolamine. Phosphatidylserine <=> Phosphatidylethanolamine + CO2 (R02055, EC 4.1.1.65). Catalysed by phosphatidylserine decarboxylase: asd (AAHF05_01985).

Arginine biosynthesis, ornithine => arginine (module M00844, complete in this genome):
Step 1: Carbamoyl phosphate + L-Ornithine <=> L-Citrulline. Carbamoyl phosphate + L-Ornithine <=> Orthophosphate + L-Citrulline (R01398, EC 2.1.3.3). Catalysed by ornithine carbamoyltransferase: argF (AAHF05_02465), argF (AAHF05_02495).
Step 2: L-Citrulline + L-Aspartate <=> N-(L-Arginino)succinate. ATP + L-Citrulline + L-Aspartate <=> AMP + Diphosphate + N-(L-Arginino)succinate (R01954, EC 6.3.4.5). Catalysed by argininosuccinate synthase: argG (AAHF05_19875).
Step 3: N-(L-Arginino)succinate <=> L-Arginine + Fumarate. N-(L-Arginino)succinate <=> Fumarate + L-Arginine (R01086, EC 4.3.2.1). Catalysed by argininosuccinate lyase: argH (AAHF05_21785).

UDP-QuiNAc biosynthesis, UDP-GlcNAc => UDP-QuiNAc (module M01009, complete in this genome):
Step 1: UDP-N-acetyl-alpha-D-glucosamine <=> UDP-2-acetamido-4-dehydro-2,6-dideoxyglucose. UDP-N-acetyl-alpha-D-glucosamine <=> UDP-2-acetamido-4-dehydro-2,6-dideoxyglucose + H2O (R10266, EC 4.2.1.135). Catalysed by UDP-N-acetylglucosamine 4,6-dehydratase: AAHF05_14425.
Step 2: UDP-2-acetamido-4-dehydro-2,6-dideoxyglucose <=> UDP-2-acetamido-2,6-dideoxy-alpha-D-glucose. UDP-2-acetamido-4-dehydro-2,6-dideoxyglucose + NADPH + H+ <=> UDP-2-acetamido-2,6-dideoxy-alpha-D-glucose + NADP+ (R12556, EC 1.1.1.426). Catalysed by UDP-N-acetyl-alpha-D-quinovosamine dehydrogenase: AAHF05_14440. Alternatively: UDP-2-acetamido-4-dehydro-2,6-dideoxyglucose + NADH + H+ <=> UDP-2-acetamido-2,6-dideoxy-alpha-D-glucose + NAD+ (R12760, EC 1.1.1.426). Catalysed by UDP-N-acetyl-alpha-D-quinovosamine dehydrogenase: AAHF05_14440.

GDP-Man biosynthesis, Fru-6P => GDP-Man (module M01000, complete in this genome):
Step 1: D-Fructose 6-phosphate <=> D-Mannose 6-phosphate. D-Mannose 6-phosphate <=> D-Fructose 6-phosphate (R00772, EC 5.3.1.8). Catalysed by mannose-6-phosphate isomerase: manA (AAHF05_09780).
Step 2: D-Mannose 6-phosphate <=> D-Mannose 1-phosphate (R01818, EC 5.4.2.8). Catalysed by phosphomannomutase: cpsG (AAHF05_14475).
Step 3: D-Mannose 1-phosphate <=> GDP-mannose. GTP + D-Mannose 1-phosphate <=> Diphosphate + GDP-mannose (R00885, EC 2.7.7.13). Catalysed by mannose-1-phosphate guanylyltransferase: cpsB (AAHF05_14480).

Cysteine biosynthesis, serine => cysteine (module M00021, complete in this genome):
Step 1: L-Serine <=> O-Acetyl-L-serine. L-Serine + Acetyl-CoA <=> O-Acetyl-L-serine + CoA (R00586, EC 2.3.1.30). Catalysed by serine O-acetyltransferase: cysE (AAHF05_00680).
Step 2: O-Acetyl-L-serine + Hydrogen sulfide <=> L-Cysteine. O-Acetyl-L-serine + Hydrogen sulfide <=> L-Cysteine + Acetate (R00897, EC 2.5.1.47). Catalysed by cysteine synthase: cysK (AAHF05_16190).

C10-C20 isoprenoid biosynthesis, bacteria (module M00364, complete in this genome):
Step 1: Dimethylallyl diphosphate + Isopentenyl diphosphate <=> Geranyl diphosphate. Dimethylallyl diphosphate + Isopentenyl diphosphate <=> Diphosphate + Geranyl diphosphate (R01658, EC 2.5.1.1). Catalysed by farnesyl diphosphate synthase: ispA (AAHF05_04755).
Step 2: Geranyl diphosphate + Isopentenyl diphosphate <=> trans,trans-Farnesyl diphosphate. Geranyl diphosphate + Isopentenyl diphosphate <=> Diphosphate + trans,trans-Farnesyl diphosphate (R02003, EC 2.5.1.10). Catalysed by farnesyl diphosphate synthase: ispA.
Step 3: trans,trans-Farnesyl diphosphate + Isopentenyl diphosphate <=> Geranylgeranyl diphosphate. Reaction R02061.

Cysteine biosynthesis, homocysteine + serine => cysteine (module M00338, complete in this genome):
Step 1: L-Serine + L-Homocysteine <=> L-Cystathionine. L-Serine + L-Homocysteine <=> L-Cystathionine + H2O (R01290, EC 4.2.1.22). Catalysed by cystathionine beta-synthase: AAHF05_09460.
Step 2: L-Cystathionine <=> L-Cysteine. L-Cystathionine + H2O <=> L-Cysteine + Ammonia + 2-Oxobutanoate (R01001, EC 4.4.1.1). Catalysed by cystathionine gamma-lyase: AAHF05_09455.

Glutathione biosynthesis, glutamate => glutathione (module M00118, complete in this genome):
Step 1: L-Glutamate <=> gamma-L-Glutamyl-L-cysteine. ATP + L-Glutamate + L-Cysteine <=> ADP + Orthophosphate + gamma-L-Glutamyl-L-cysteine (R00894, EC 6.3.2.2). Catalysed by glutamate---cysteine ligase: gshA (AAHF05_17535); glutamate---cysteine ligase / carboxylate-amine ligase: AAHF05_05375.
Step 2: gamma-L-Glutamyl-L-cysteine <=> Glutathione. ATP + gamma-L-Glutamyl-L-cysteine + Glycine <=> ADP + Orthophosphate + Glutathione (R00497, EC 6.3.2.3). Catalysed by glutathione synthase: gshB (AAHF05_18655).

Phosphate acetyltransferase-acetate kinase pathway, acetyl-CoA => acetate (module M00579, complete in this genome):
Step 1: Acetyl-CoA <=> Acetyl phosphate. Acetyl-CoA + Orthophosphate <=> CoA + Acetyl phosphate (R00230, EC 2.3.1.8). Catalysed by phosphate acetyltransferase: pta (AAHF05_15360).
Step 2: Acetyl phosphate <=> Acetate. ATP + Acetate <=> ADP + Acetyl phosphate (R00315, EC 2.7.2.1). Catalysed by acetate kinase: ackA (AAHF05_15355).

Glycogen degradation, glycogen => glucose-6P (module M00855, complete in this genome):
Step 1: Starch <=> D-Glucose 1-phosphate. Starch + Orthophosphate <=> Amylose + D-Glucose 1-phosphate (R02111, EC 2.4.1.1). Catalysed by glycogen phosphorylase: malP (AAHF05_20945), glgP (AAHF05_20975); 4-alpha-glucanotransferase: malQ (AAHF05_20940); glycogen debranching enzyme: glgX (AAHF05_20990).
Step 2: D-Glucose 1-phosphate <=> D-Glucose 6-phosphate (R08639, EC 5.4.2.2). Catalysed by phosphoglucomutase: pgm (AAHF05_06050).

Proline degradation, proline => glutamate (module M00970, complete in this genome):
Step 1: L-Proline <=> (S)-1-Pyrroline-5-carboxylate. L-Proline + Quinone <=> (S)-1-Pyrroline-5-carboxylate + Hydroquinone (R01253, EC 1.5.5.2). Catalysed by RHH-type transcriptional regulator, proline utilization regulon repressor / proline dehydrogenase / delta 1-pyrroline-5-carboxylate dehydrogenase: putA (AAHF05_08065).
Step 2: (S)-1-Pyrroline-5-carboxylate <=> L-Glutamate 5-semialdehyde. L-Glutamate 5-semialdehyde <=> (S)-1-Pyrroline-5-carboxylate + H2O (R03314). Non-enzymatic.
Step 3: L-Glutamate 5-semialdehyde <=> L-Glutamate. L-Glutamate 5-semialdehyde + NADP+ + H2O <=> L-Glutamate + NADPH + H+ (R13148, EC 1.2.1.88). Catalysed by RHH-type transcriptional regulator, proline utilization regulon repressor / proline dehydrogenase / delta 1-pyrroline-5-carboxylate dehydrogenase: putA.

GDP-L-Fuc biosynthesis, GDP-Man => GDP-L-Fuc (module M01016, complete in this genome):
Step 1: GDP-mannose <=> GDP-4-dehydro-6-deoxy-D-mannose. GDP-mannose <=> GDP-4-dehydro-6-deoxy-D-mannose + H2O (R00888, EC 4.2.1.47). Catalysed by GDPmannose 4,6-dehydratase: gmd (AAHF05_14500).
Step 2: GDP-4-dehydro-6-deoxy-D-mannose <=> GDP-L-fucose. GDP-L-fucose + NADP+ <=> GDP-4-dehydro-6-deoxy-D-mannose + NADPH + H+ (R05692, EC 1.1.1.271). Catalysed by GDP-L-fucose synthase: AAHF05_14495.

UDP-ManNAcA biosynthesis, UDP-GlcNAc => UDP-ManNAcA (module M01014, complete in this genome):
Step 1: UDP-N-acetyl-alpha-D-glucosamine <=> UDP-N-acetyl-D-mannosamine (R00420, EC 5.1.3.14). Catalysed by UDP-N-acetylglucosamine 2-epimerase (non-hydrolysing): wecB (AAHF05_21605).
Step 2: UDP-N-acetyl-D-mannosamine <=> UDP-N-acetyl-D-mannosaminouronate. UDP-N-acetyl-D-mannosamine + 2 NAD+ + H2O <=> UDP-N-acetyl-D-mannosaminouronate + 2 NADH + 2 H+ (R03317, EC 1.1.1.336). Catalysed by UDP-N-acetyl-D-mannosaminuronic acid dehydrogenase: wecC (AAHF05_21600).

Cobalamin biosynthesis, anaerobic, uroporphyrinogen III => sirohydrochlorin => cobyrinate a,c-diamide (module M00924, partly present):
Step 1: Uroporphyrinogen III <=> Precorrin 2. Reaction R03194 (cysG, cobA, hemX), as in step 6 of module M00846.
Step 2: Precorrin 2 <=> Sirohydrochlorin. Reaction R03947 (cysG), as in step 7 of module M00846.
Step 3: Sirohydrochlorin <=> Cobalt-sirohydrochlorin. Sirohydrochlorin + Cobalt ion <=> Cobalt-sirohydrochlorin + 2 H+ (R05807, EC 4.99.1.3). Catalysed by sirohydrochlorin cobaltochelatase: AAHF05_07745.
Step 4: Cobalt-sirohydrochlorin <=> Cobalt-factor III. Cobalt-sirohydrochlorin + S-Adenosyl-L-methionine <=> Cobalt-factor III + S-Adenosyl-L-homocysteine (R05808, EC 2.1.1.151). Catalysed by precorrin-2/cobalt-factor-2 C20-methyltransferase: AAHF05_07750.
Step 5: Cobalt-factor III <=> Cobalt-precorrin 4. S-Adenosyl-L-methionine + Cobalt-factor III + Reduced acceptor <=> S-Adenosyl-L-homocysteine + Cobalt-precorrin 4 + Acceptor (R11580, EC 2.1.1.272). Catalysed by precorrin-3B C17-methyltransferase / cobalt-factor III methyltransferase: AAHF05_07735.
Step 6: Cobalt-precorrin 4 <=> Cobalt-precorrin 5A. Cobalt-precorrin 4 + S-Adenosyl-L-methionine <=> Cobalt-precorrin 5A + S-Adenosyl-L-homocysteine (R05810, EC 2.1.1.271). Catalysed by precorrin-4/cobalt-precorrin-4 C11-methyltransferase: AAHF05_07725.
Step 7: Cobalt-precorrin 5A <=> Cobalt-precorrin 5B. Cobalt-precorrin 5A + H2O <=> Cobalt-precorrin 5B + Acetaldehyde (R07772, EC 3.7.1.12). Catalysed by cobalt-precorrin 5A hydrolase: cbiG (AAHF05_07730).
Step 8: Cobalt-precorrin 5B <=> Cobalt-precorrin 6. Cobalt-precorrin 5B + S-Adenosyl-L-methionine <=> Cobalt-precorrin 6 + S-Adenosyl-L-homocysteine (R07773, EC 2.1.1.195). Catalysed by cobalt-precorrin-5B (C1)-methyltransferase: cbiD (AAHF05_07710).
Step 9: Cobalt-precorrin 6 <=> Cobalt-dihydro-precorrin 6. Cobalt-precorrin 6 + NADH + H+ <=> Cobalt-dihydro-precorrin 6 + NAD+ (R05812, EC 1.3.1.106). Catalysed by precorrin-6A/cobalt-precorrin-6A reductase: AAHF05_07740.
Step 10: Cobalt-dihydro-precorrin 6 <=> Cobalt-precorrin 7. Cobalt-dihydro-precorrin 6 + S-Adenosyl-L-methionine <=> Cobalt-precorrin 7 + S-Adenosyl-L-homocysteine + CO2 (R07774, EC 2.1.1.196). Catalysed by cobalt-precorrin-6B (C15)-methyltransferase: AAHF05_07720.
Step 11: Cobalt-precorrin 7 <=> Cobalt-precorrin 8. Cobalt-precorrin 7 + S-Adenosyl-L-methionine <=> Cobalt-precorrin 8 + S-Adenosyl-L-homocysteine (R07775, EC 2.1.1.289). Catalysed by cobalt-precorrin-7 (C5)-methyltransferase: AAHF05_07715.
Step 12: Cobalt-precorrin 8 <=> Cobyrinate (R05814, EC 5.4.99.60). Catalysed by precorrin-8X/cobalt-precorrin-8 methylmutase: AAHF05_07705.
Step 13: Cobyrinate <=> Cob(II)yrinate a,c diamide. Cobyrinate + 2 L-Glutamine + 2 ATP + 2 H2O <=> Cob(II)yrinate a,c diamide + 2 L-Glutamate + 2 ADP + 2 Orthophosphate (R05815, EC 6.3.5.11). Catalysed by cobyrinic acid a,c-diamide synthase: AAHF05_07695.

Reductive citrate cycle (Arnon-Buchanan cycle) (module M00173, partly present):
Step 1: Acetyl-CoA <=> Pyruvate. Reaction R01196 (nifJ), as in the alternative to steps 1-3 of module M00307. Alternatively: Reaction R10866 (nifJ), as in the alternative to steps 1-3 of module M00307.
Step 2: Pyruvate <=> Phosphoenolpyruvate. ATP + Pyruvate + H2O <=> AMP + Phosphoenolpyruvate + Orthophosphate (R00199, EC 2.7.9.2). Catalysed by pyruvate, water dikinase: ppsA (AAHF05_09330).
Step 3: Phosphoenolpyruvate <=> Oxaloacetate. Orthophosphate + Oxaloacetate <=> H2O + Phosphoenolpyruvate + CO2 (R00345, EC 4.1.1.31). Catalysed by phosphoenolpyruvate carboxylase: ppc (AAHF05_21805).
Step 4: Oxaloacetate <=> (S)-Malate. Reaction R00342 (mdh), as in step 10 of module M00009.
Step 5: (S)-Malate <=> Fumarate. Reaction R01082 (fumD, AAHF05_07625, fumA, fumC), as in step 9 of module M00009.
Step 6: Fumarate <=> Succinate. Reaction R02164 (sdhA, sdhB, sdhC, sdhD, frdA, frdB, frdC, frdD), as in step 8 of module M00009. Alternatively: Succinate + NAD+ <=> Fumarate + NADH + H+ (R00402, EC 1.3.1.6). Catalysed by fumarate reductase (NADH): AAHF05_13850.
Step 7: Succinate <=> Succinyl-CoA. Reaction R00405 (sucD, sucC), as in step 7 of module M00009.
